B22L (wtscott31/megasphaera-mjr8396c-gem): pyruvate fermentation to ethanol I
Organism: an organism or community that the file does not name
22 reactions and 6 genes.

- Pyruvate + CoA → Acetyl-CoA + Formate in the cytosol. Acetyl-CoA:formate C-acetyltransferase (EC 2.3.1.54), encoded by NZ_CP007443_1_1056.
- NAD + CoA + Acetaldehyde ⇌ H+ + NADH + Acetyl-CoA in the cytosol. acetaldehyde:NAD+ oxidoreductase (CoA-acetylating) (EC 1.2.1.10), encoded by NZ_CP007443_1_328.
- NAD + Ethanol ⇌ H+ + NADH + Acetaldehyde in the cytosol. Ethanol:NAD+ oxidoreductase (EC 1.1.1.1), encoded by NZ_CP007443_1_328 or NZ_CP007443_1_411.
- NAD + Glycerol ⇌ H+ + NADH + D-Glyceraldehyde in the cytosol. Glycerol:NAD+ oxidoreductase (EC 1.1.1.1), encoded by NZ_CP007443_1_1222 or NZ_CP007443_1_1645 or NZ_CP007443_1_328 or NZ_CP007443_1_411 or NZ_CP007443_1_935.
- NAD + CoA + Butanal ⇌ H+ + NADH + Butyryl-CoA in the cytosol. butanal:NAD+ oxidoreductase (CoA-acylating) (EC 1.2.1.10), encoded by NZ_CP007443_1_328.
- NAD + Retinol ⇌ H+ + NADH + Retinal in the cytosol. Retinol:NAD+ oxidoreductase (EC 1.1.1.1), encoded by NZ_CP007443_1_328 or NZ_CP007443_1_411.
- NADH + Mevaldate → NAD + Mevalonic acid in the cytosol. (R)-Mevalonate:NAD+ oxidoreductase (EC 1.1.1.1), encoded by NZ_CP007443_1_328 or NZ_CP007443_1_411.
- H+ + NADH + Propanal ⇌ NAD + Optal in the cytosol. Propane-1,3-diol:NAD+ 1-oxidoreductase (EC 1.1.1.1), encoded by NZ_CP007443_1_328 or NZ_CP007443_1_411.
- NAD + 2-phenylethanol ⇌ H+ + NADH + alpha-Tolualdehyde in the cytosol. Phenylethylalcohol:NAD+ oxidoreductase (EC 1.1.1.1), encoded by NZ_CP007443_1_328 or NZ_CP007443_1_411.
- NAD + Tyrosol ⇌ H+ + NADH + 4-Hydroxyphenylacetaldehyde in the cytosol. 4-Hydroxyphenylethanol:NAD+ oxidoreductase (EC 1.1.1.1), encoded by NZ_CP007443_1_328 or NZ_CP007443_1_411.
- NAD + 5beta-Cholestane-3alpha,7alpha,26-triol ⇌ H+ + NADH + 3alpha,7alpha-Dihydroxy-5beta-cholestan-26-al in the cytosol. rxn03282 (EC 1.1.1.1), encoded by NZ_CP007443_1_328 or NZ_CP007443_1_411.
- NAD + 3,4-Dihydroxyphenylethyleneglycol ⇌ H+ + NADH + 3,4-Dihydroxymandelaldehyde in the cytosol. 3,4-Dihydroxyphenylethyleneglycol:NAD+ oxidoreductase (EC 1.1.1.1), encoded by NZ_CP007443_1_328 or NZ_CP007443_1_411.
- NAD + Isoamyl alcohol ⇌ H+ + NADH + 3-Methylbutanal in the cytosol. 3-Methylbutanol:NAD(P) oxidoreductase (EC 1.1.1.1), encoded by NZ_CP007443_1_328 or NZ_CP007443_1_411.
- NAD + 1-Naphthalenemethanol ⇌ H+ + NADH + 1-Naphthaldehyde in the cytosol. 1-hydroxymethylnaphthalene:NAD+ oxidoreductase (EC 1.1.1.1), encoded by NZ_CP007443_1_328 or NZ_CP007443_1_411.
- NAD + (2-Naphthyl)methanol ⇌ H+ + NADH + 2-Naphthaldehyde in the cytosol. (2-naphthyl)methanol:NAD+ oxidoreductase (EC 1.1.1.1), encoded by NZ_CP007443_1_328 or NZ_CP007443_1_411.
- CoA + 2-Oxobutyrate → Formate + Propionyl-CoA in the cytosol. propanoyl-CoA:formate C-propanoyltransferase (EC 2.3.1.54), encoded by NZ_CP007443_1_1056.
- H+ + NADH + Chloral hydrate → H2O + NAD + Trichloroethanol in the cytosol. Trichloroethanol:NAD+ oxidoreductase (EC 1.1.1.1), encoded by NZ_CP007443_1_328 or NZ_CP007443_1_411.
- H+ + NADH + Aldophosphamide ⇌ NAD + Alcophosphamide in the cytosol. alcophosphamide:NAD+ oxidoreductase (EC 1.1.1.1), encoded by NZ_CP007443_1_328 or NZ_CP007443_1_411.
- NAD + 2-Phenyl-1,3-propanediol monocarbamate ⇌ H+ + NADH + 3-Carbamoyl-2-phenylpropionaldehyde in the cytosol. 2-phenyl-1,3-propanediol monocarbamate:NAD+ oxidoreductase (EC 1.1.1.1), encoded by NZ_CP007443_1_328 or NZ_CP007443_1_411.
- NAD + 4-Hydroxy-5-phenyltetrahydro-1,3-oxazin-2-one ⇌ H+ + NADH + 5-Phenyl-1,3-oxazinane-2,4-dione in the cytosol. 4-hydroxy-5-phenyltetrahydro-1,3-oxazin-2-one:NAD+ oxidoreductase (EC 1.1.1.1), encoded by NZ_CP007443_1_328 or NZ_CP007443_1_411.
- NAD + trans-3-Chloro-2-propene-1-ol ⇌ H+ + NADH + 3-Chloroallyl aldehyde in the cytosol. trans-3-Chloro-2-propene-1-ol:NAD+ oxidoreductase (EC 1.1.1.1), encoded by NZ_CP007443_1_328 or NZ_CP007443_1_411.
- NAD + cis-3-Chloro-2-propene-1-ol ⇌ H+ + NADH + cis-3-Chloroallyl aldehyde in the cytosol. cis-3-Chloro-2-propene-1-ol:NAD+ oxidoreductase (EC 1.1.1.1), encoded by NZ_CP007443_1_328 or NZ_CP007443_1_411.

Genes: NZ_CP007443_1_1056, NZ_CP007443_1_328, NZ_CP007443_1_411, NZ_CP007443_1_1222, NZ_CP007443_1_1645, NZ_CP007443_1_935